S-Adenosyl-L-Methionine Biosynthesis (SMP0428514)

Organism: Prevotella denticola DSM 20614 = JCM 13449
Category: Metabolite Pathway / Metabolic
Propagated by homology from SMP0000857

Summary:
S-adenosyl-L-methionine biosynthesis(SAM) is synthesized in the cytosol of the cell from L-methionine and ATP. This reaction is catalyzed by methionine adenosyltransferase. L methione is taken up from the environment through a complex reaction coupled transport and then proceeds too synthesize the s adenosylmethionine through a adenosylmethionine synthase. S-adenosylmethionine then interacts with a hydrogen ion through an adenosylmethionine decarboxylase resulting in a carbon dioxide and a S-adenosyl 3-methioninamine. This compound interacts with a putrescine through a spermidine synthase resulting in a spermidine, a hydrogen ion and a S-methyl-5'-thioadenosine. The latter compound is degraded by interacting with a water molecule through a 5' methylthioadenosine nucleosidase resulting in an adenine and a S-methylthioribose which is then release into the environment